AGORA2 Bacteroides ovatus SD CC 2a: Tyrosine metabolism
Organism: Bacteroides ovatus SD CC 2a
7 reactions and 11 genes.

1. Arogenate dehydrogenase (NAD+) (L_AROND), EC 1.3.1.43
   L-Arogenate + Nicotinamide adenine dinucleotide ⇌ Carbon dioxide + Nicotinamide adenine dinucleotide - reduced + L-tyrosine  (cytosol)
   Genes: 702444.3.3113_24.peg
   MetaNetX MNXR7251

2. 2-iminoacetate synthase (2IMZS)
   S-Adenosyl-L-methionine + Nicotinamide adenine dinucleotide phosphate - reduced + L-tyrosine ⇌ 5-Deoxyadenosine + proton + Iminoglycine + L-methionine + Nicotinamide adenine dinucleotide phosphate + p-Cresol  (cytosol)
   Genes: 702444.3.1607.peg or 702444.3.645.peg

3. Tyrosine Transaminase (TYRTA), EC 2.6.1.1, 2.6.1.5, 2.6.1.57, 2.6.1.9
   2-Oxoglutarate + L-tyrosine ⇌ 3-(4-hydroxyphenyl)pyruvate + L-glutamate  (cytosol)
   Genes: 702444.3.2225_21.peg or 702444.3.2241_21.peg or 702444.3.2870_21.peg or 702444.3.3115_16_21.peg or 702444.3.3115_16_21.peg or 702444.3.3171_20.peg or 702444.3.3609_20.peg or 702444.3.476_21.peg
   KEGG R00734; MetaNetX MNXR105000

4. indolepyruvate ferredoxin oxidoreductase (hydroxyphenylpyvurate) (IOR3), EC 1.2.7.8
   3-(4-hydroxyphenyl)pyruvate + Coenzyme A + Oxidized ferredoxin + proton ⇌ Carbon dioxide + Reduced ferredoxin + 4-Hydroxyphenylacetyl-CoA  (cytosol)

5. phenylacetate-CoA ligase (hydroxyphenylacetate) (PACCOAL2r), EC 6.2.1.-
   4-hydroxyphenylacetate + ATP + Coenzyme A ⇌ AMP + 4-Hydroxyphenylacetyl-CoA + Diphosphate  (cytosol)

6. prephenate dehydrogenase (PPND), EC 1.3.1.12
   Nicotinamide adenine dinucleotide + Prephenate → 3-(4-hydroxyphenyl)pyruvate + Carbon dioxide + Nicotinamide adenine dinucleotide - reduced  (cytosol)
   Genes: 702444.3.3113_24.peg
   MetaNetX MNXR4402

7. PrephenateNADP+ oxidoreductase(decarboxylating) (PPND2), EC 1.3.1.13
   Nicotinamide adenine dinucleotide phosphate + Prephenate → 3-(4-hydroxyphenyl)pyruvate + Carbon dioxide + Nicotinamide adenine dinucleotide phosphate - reduced  (cytosol)
   Genes: 702444.3.peg.3113
   MetaNetX MNXR4403